EMBL GEMs Bradyrhizobium japonicum USDA 6: Amino Acid Metabolism
Organism: Bradyrhizobium japonicum USDA 6
7 reactions and 6 genes.
The model file names no subsystems; reactions are grouped by the subsystem or pathway that their identifiers have in BiGG, VMH, KEGG or MetaCyc, so a group may be only a fragment of its pathway.

1. L-alanine dehydrogenase (ALAD_L), EC 1.4.1.1
   L-Alanine + H2O + NAD+ => H+ + NADH + Ammonium + Pyruvate  (cytosol)
   Genes: ald or WP_014496632.1

2. Citramalate synthase (CITMS)
   Acetyl-CoA + H2O + Pyruvate => CoA + H+ + Citramalate  (cytosol)
   Genes: WP_014496136.1

3. Citramalate dehydratase (CITCIa)
   Citramalate <=> H2O + Citraconate  (cytosol)

4. 3-methylmalate hydratase (CITCIb), EC 4.2.1.35
   H2O + Citraconate <=> D-erythro-3-Methylmalate  (cytosol)

5. 3-methylmalate dehydrogenase (3MMD), EC 1.1.1
   NAD+ + D-erythro-3-Methylmalate => H+ + NADH + 2-methyl-3-oxosuccinate  (cytosol)
   Genes: WP_014490572.1

6. 2-methyl-3-oxosuccinate decarboxylation (MOSDC), EC 4.1.1.3
   H+ + 2-methyl-3-oxosuccinate => 2-Oxobutanoate + CO2  (cytosol)
   Genes: none (spontaneous)

7. Ornithine transacetylase (ORNTAC), EC 2.3.1.35
   N2-Acetyl-L-ornithine + L-Glutamate <=> N-Acetyl-L-glutamate + Ornithine  (cytosol)
   Genes: WP_014490418.1 or WP_014496802.1